Purine and Pyrimidine Biosynthesis in Methanospirillum hungatei
Subsystem of Methanospirillum_hungatei_JF-1 (thepanlab/ProStoichiometric), a genome-scale metabolic model of Methanospirillum hungatei. It holds 25 reactions and 25 genes.
The model file names no subsystems; reactions are grouped by the subsystem or pathway that their identifiers have in BiGG, VMH, KEGG or MetaCyc, so a group may be only a fragment of its pathway.

1. Adenylosuccinate synthase, EC 6.3.4.4
   L-Aspartate + GTP + IMP => N6-(1,2-Dicarboxyethyl)-AMP + GDP + 2 H+ + Phosphate  (cytosol)
   Genes: WP_011449282.1

2. Adenylsuccinate lyase, EC 4.3.2.2
   N6-(1,2-Dicarboxyethyl)-AMP <=> AMP + Fumarate  (cytosol)
   Genes: WP_011447855.1

3. Adenylosuccinate lyase, EC 4.3.2.2
   (S)-2-[5-Amino-1-(5-phospho-D-ribosyl)imidazole-4-carboxamido]succinate <=> 5-Amino-1-(5-Phospho-D-ribosyl)imidazole-4-carboxamide + Fumarate  (cytosol)
   Genes: WP_011447855.1

4. Phosphoribosylaminoimidazolecarboxamide formyltransferase, EC 2.1.2.3
   10-Formyltetrahydrofolate + 5-Amino-1-(5-Phospho-D-ribosyl)imidazole-4-carboxamide <=> 5-Formamido-1-(5-phospho-D-ribosyl)imidazole-4-carboxamide + 5,6,7,8-Tetrahydrofolate  (cytosol)
   Genes: WP_011449970.1

5. IMP cyclohydrolase, EC 2.1.2.3, 3.5.4.10
   H2O + IMP <=> 5-Formamido-1-(5-phospho-D-ribosyl)imidazole-4-carboxamide  (cytosol)
   Genes: WP_011449970.1

6. Phosphoribosylglycinamide formyltransferase, EC 2.1.2.2
   10-Formyltetrahydrofolate + N1-(5-Phospho-D-ribosyl)glycinamide <=> N2-Formyl-N1-(5-phospho-D-ribosyl)glycinamide + H+ + 5,6,7,8-Tetrahydrofolate  (cytosol)
   Genes: WP_011449950.1

7. Phosphoribosylformylglycinamidine synthase, EC 6.3.5.3
   ATP + N2-Formyl-N1-(5-phospho-D-ribosyl)glycinamide + L-Glutamine + H2O => ADP + 2-(Formamido)-N1-(5-phospho-D-ribosyl)acetamidine + L-Glutamate + 2 H+ + Phosphate  (cytosol)
   Genes: WP_011448090.1 or WP_011448091.1

8. Phosphoribosylaminoimidazole synthase, EC 6.3.3.1
   ATP + 2-(Formamido)-N1-(5-phospho-D-ribosyl)acetamidine => ADP + 5-amino-1-(5-phospho-D-ribosyl)imidazole + H+ + Phosphate  (cytosol)
   Genes: WP_011449993.1

9. Phosphoribosylaminoimidazole carboxylase, EC 6.3.4.18
   5-amino-1-(5-phospho-D-ribosyl)imidazole + ATP + Bicarbonate => 5-phosphoribosyl-5-carboxyaminoimidazole + ADP + H+ + Phosphate  (cytosol)
   Genes: WP_011449432.1 or WP_011449861.1

10. Phosphoribosylaminoimidazole carboxylase (mutase rxn), EC 5.4.99.18
   5-amino-1-(5-phospho-D-ribosyl)imidazole-4-carboxylate <=> 5-phosphoribosyl-5-carboxyaminoimidazole  (cytosol)
   Genes: WP_011449432.1 or WP_011449861.1

11. Aspartate carbamoyltransferase, EC 2.1.3.2
   L-Aspartate + Carbamoyl phosphate => N-Carbamoyl-L-aspartate + H+ + Phosphate  (cytosol)
   Genes: WP_011447659.1

12. Dihydroorotase, EC 3.5.2.3
   (S)-Dihydroorotate + H2O <=> N-Carbamoyl-L-aspartate + H+  (cytosol)
   Genes: WP_011447587.1

13. MNXR70450
   H2O + NAD+ + Uracil <=> Barbiturate + H+ + NADH  (cytosol)

14. CTP synthase (glutamine), EC 6.3.4.2
   ATP + L-Glutamine + H2O + UTP => ADP + CTP + L-Glutamate + 2 H+ + Phosphate  (cytosol)
   Genes: WP_011449486.1

15. Dihydoorotic acid dehydrogenase  irreversible, EC 1.3.99.11
   (S)-Dihydroorotate + O2 => Hydrogen peroxide + Orotate  (cytosol)

16. Orotate phosphoribosyltransferase, EC 2.4.2.10
   Orotidine 5'-phosphate + Diphosphate <=> Orotate + 5-Phospho-alpha-D-ribose 1-diphosphate  (cytosol)
   Genes: WP_011448135.1 or WP_048067800.1

17. Glutamine phosphoribosyldiphosphate amidotransferase, EC 2.4.2.14
   L-Glutamine + H2O + 5-Phospho-alpha-D-ribose 1-diphosphate => L-Glutamate + Diphosphate + 5-Phospho-beta-D-ribosylamine  (cytosol)
   Genes: WP_143709553.1

18. Phosphoribosylglycinamide synthase, EC 6.3.4.13
   ATP + Glycine + 5-Phospho-beta-D-ribosylamine <=> ADP + N1-(5-Phospho-D-ribosyl)glycinamide + H+ + Phosphate  (cytosol)
   Genes: WP_011448139.1

19. IMP dehydrogenase, EC 1.1.1.205
   H2O + IMP + NAD+ => H+ + NADH + Xanthosine 5'-phosphate  (cytosol)
   Genes: WP_011449586.1 or WP_011449852.1

20. GMP synthase, EC 6.3.5.2
   ATP + Ammonium + Xanthosine 5'-phosphate => AMP + GMP + 2 H+ + Diphosphate  (cytosol)
   Genes: WP_011447831.1 or WP_011448584.1 or WP_011449485.1

21. Guanylate kinase  GMPdATP, EC 2.7.4.8
   DATP + GMP <=> DADP + GDP  (cytosol)

22. GMP synthase, EC 6.3.5.2
   ATP + L-Glutamine + H2O + Xanthosine 5'-phosphate => AMP + L-Glutamate + GMP + 2 H+ + Diphosphate  (cytosol)
   Genes: WP_011447831.1 or WP_011448584.1 or WP_011449485.1

23. Orotidine-5'-phosphate decarboxylase, EC 4.1.1.23
   H+ + Orotidine 5'-phosphate => CO2 + UMP  (cytosol)
   Genes: WP_011449501.1

24. Phosphoribosylaminoimidazolesuccinocarboxamide synthase, EC 6.3.2.6
   5-amino-1-(5-phospho-D-ribosyl)imidazole-4-carboxylate + L-Aspartate + ATP => (S)-2-[5-Amino-1-(5-phospho-D-ribosyl)imidazole-4-carboxamido]succinate + ADP + H+ + Phosphate  (cytosol)
   Genes: WP_204223066.1

25. YUMP synthetase
   Alpha-D-Ribose 5-phosphate + Uracil <=> H2O + Pseudouridine 5 phosphate  (cytosol)
   Genes: WP_011449231.1 or WP_011449360.1